One subsystem of EMBL GEMs Halomonas pantelleriensis AAP, a genome-scale metabolic model of Halomonas pantelleriensis AAP: 22 reactions and 21 genes.
The model file names no subsystems; reactions are grouped by the subsystem or pathway that their identifiers have in BiGG, VMH, KEGG or MetaCyc, so a group may be only a fragment of its pathway.

reaction | equation | compartment | EC | gene rule | PMID
Adenylosuccinate synthase | L-Aspartate + GTP + IMP => N6-(1,2-Dicarboxyethyl)-AMP + GDP + 2 H+ + Phosphate | cytosol | 6.3.4.4 | WP_089657172.1 | -
Adenylsuccinate lyase | N6-(1,2-Dicarboxyethyl)-AMP <=> AMP + Fumarate | cytosol | 4.3.2.2 | WP_089657717.1 | -
Adenylosuccinate lyase | (S)-2-[5-Amino-1-(5-phospho-D-ribosyl)imidazole-4-carboxamido]succinate <=> 5-Amino-1-(5-Phospho-D-ribosyl)imidazole-4-carboxamide + Fumarate | cytosol | 4.3.2.2 | WP_089657717.1 | -
Phosphoribosylaminoimidazolecarboxamide formyltransferase | 10-Formyltetrahydrofolate + 5-Amino-1-(5-Phospho-D-ribosyl)imidazole-4-carboxamide <=> 5-Formamido-1-(5-phospho-D-ribosyl)imidazole-4-carboxamide + 5,6,7,8-Tetrahydrofolate | cytosol | 2.1.2.3 | WP_089660353.1 | -
IMP cyclohydrolase | H2O + IMP <=> 5-Formamido-1-(5-phospho-D-ribosyl)imidazole-4-carboxamide | cytosol | 3.5.4.10 | WP_089660353.1 | -
Phosphoribosylglycinamide formyltransferase | 10-Formyltetrahydrofolate + N1-(5-Phospho-D-ribosyl)glycinamide <=> N2-Formyl-N1-(5-phospho-D-ribosyl)glycinamide + H+ + 5,6,7,8-Tetrahydrofolate | cytosol | 2.1.2.2 | WP_089658219.1 | -
Phosphoribosylformylglycinamidine synthase | ATP + N2-Formyl-N1-(5-phospho-D-ribosyl)glycinamide + L-Glutamine + H2O => ADP + 2-(Formamido)-N1-(5-phospho-D-ribosyl)acetamidine + L-Glutamate + H+ + Phosphate | cytosol | 6.3.5.3 | WP_089658663.1 | -
Phosphoribosylaminoimidazole synthase | ATP + 2-(Formamido)-N1-(5-phospho-D-ribosyl)acetamidine => ADP + 5-amino-1-(5-phospho-D-ribosyl)imidazole + 2 H+ + Phosphate | cytosol | 6.3.3.1 | WP_089658220.1 | -
Aspartate carbamoyltransferase | L-Aspartate + Carbamoyl phosphate => N-Carbamoyl-L-aspartate + H+ + Phosphate | cytosol | 2.1.3.2 | WP_089658066.1 | -
Dihydroorotase | (S)-Dihydroorotate + H2O <=> N-Carbamoyl-L-aspartate + H+ | cytosol | 3.5.2.3 | WP_089656580.1 or WP_089657541.1 | -
CTP synthase (glutamine) | ATP + L-Glutamine + H2O + UTP => ADP + CTP + L-Glutamate + 2 H+ + Phosphate | cytosol | 6.3.4.2 | WP_089658860.1 | -
Dihydoorotic acid dehydrogenase (quinone8) | (S)-Dihydroorotate + Ubiquinone-8 => Orotate + Ubiquinol-8 | cytosol | - | WP_089657742.1 | -
Orotate phosphoribosyltransferase | Orotidine 5'-phosphate + Diphosphate <=> Orotate + 5-Phospho-alpha-D-ribose 1-diphosphate | cytosol | 2.4.2.10 | WP_089658090.1 | -
Glutamine phosphoribosyldiphosphate amidotransferase | L-Glutamine + H2O + 5-Phospho-alpha-D-ribose 1-diphosphate => L-Glutamate + Diphosphate + 5-Phospho-beta-D-ribosylamine | cytosol | 2.4.2.14 | WP_089660410.1 | -
Phosphoribosylglycinamide synthase | ATP + Glycine + 5-Phospho-beta-D-ribosylamine <=> ADP + N1-(5-Phospho-D-ribosyl)glycinamide + H+ + Phosphate | cytosol | 6.3.4.13 | WP_089658759.1 | -
Dihydroorotic acid (menaquinone-8) | (S)-Dihydroorotate + Menaquinone 8 => Menaquinol 8 + Orotate | cytosol | - | WP_089657742.1 | -
Dihydoorotic acid dehydrogenase  irreversible | (S)-Dihydroorotate + O2 => Hydrogen peroxide + Orotate | cytosol | 1.3.99.11 | WP_089657742.1 | -
IMP dehydrogenase | H2O + IMP + NAD+ => H+ + NADH + Xanthosine 5'-phosphate | cytosol | 1.1.1.205 | WP_089656907.1 or WP_089658807.1 | -
GMP synthase | ATP + Ammonium + Xanthosine 5'-phosphate => AMP + GMP + 2 H+ + Diphosphate | cytosol | 6.3.5.2 | WP_089657479.1 or WP_089659464.1 | -
GMP synthase | ATP + L-Glutamine + H2O + Xanthosine 5'-phosphate => AMP + L-Glutamate + GMP + 2 H+ + Diphosphate | cytosol | 6.3.5.2 | WP_089657479.1 or WP_089658806.1 or WP_089659464.1 | -
Orotidine-5'-phosphate decarboxylase | H+ + Orotidine 5'-phosphate => CO2 + UMP | cytosol | 4.1.1.23 | WP_089658165.1 | -
Phosphoribosylaminoimidazolesuccinocarboxamide synthase | 5-amino-1-(5-phospho-D-ribosyl)imidazole-4-carboxylate + L-Aspartate + ATP => (S)-2-[5-Amino-1-(5-phospho-D-ribosyl)imidazole-4-carboxamido]succinate + ADP + H+ + Phosphate | cytosol | 6.3.2.6 | WP_089658677.1 | -

Genes: WP_089657717.1, WP_089657172.1, WP_089660353.1, WP_089658066.1, WP_089658860.1, WP_089657742.1, WP_089656580.1, WP_089657541.1, WP_089658219.1, WP_089660410.1, WP_089657479.1, WP_089659464.1, WP_089658806.1, WP_089656907.1, WP_089658807.1, WP_089658165.1, WP_089658090.1, WP_089658759.1, WP_089658220.1, WP_089658677.1, WP_089658663.1

Subsystem: Purine and Pyrimidine Biosynthesis